One subsystem of Path2Models BMID000000142577, a genome-scale metabolic model of Listeria monocytogenes SLCC2540: 21 reactions and 11 genes.
The model assigns no subsystems; reactions are grouped by the KEGG pathway of their KEGG reaction, so a group may be only a fragment of its pathway. Arrows are two-way because the pipeline did not curate directions.

- H(+) + NADH(2-) + folate ⇌ dihydrofolate(2-) + NAD(+) in the intracellular. dihydrofolate:NAD+ oxidoreductase (EC 1.5.1.3), encoded by LMOSLCC2540_1955.
- H(+) + NADH(2-) + dihydrofolate(2-) ⇌ (6S)-5,6,7,8-tetrahydrofolate + NAD(+) in the intracellular. 5,6,7,8-tetrahydrofolate:NAD+ oxidoreductase (EC 1.5.1.3), encoded by LMOSLCC2540_1955.
- 2 H(+) + 2 NADH(2-) + folate ⇌ (6S)-5,6,7,8-tetrahydrofolate + 2 NAD(+) in the intracellular. 5,6,7,8-tetrahydrofolate:NAD+ oxidoreductase (EC 1.5.1.3), encoded by LMOSLCC2540_1955.
- H(+) + dihydrofolate(2-) + NADPH ⇌ NADP(+) + (6S)-5,6,7,8-tetrahydrofolate in the intracellular. 5,6,7,8-tetrahydrofolate:NADP+ oxidoreductase (EC 1.5.1.3), encoded by LMOSLCC2540_1955.
- H(+) + NADPH + folate ⇌ dihydrofolate(2-) + NADP(+) in the intracellular. dihydrofolate:NADP+ oxidoreductase (EC 1.5.1.3), encoded by LMOSLCC2540_1955.
- H(+) + dihydrofolate(2-) + ADP + phosphate ⇌ ATP + L-glutamate + 7,8-dihydropteroate in the intracellular. 7,8-dihydropteroate:L-glutamate ligase (ADP-forming) (EC 6.3.2.12, 6.3.2.17), encoded by LMOSLCC2540_1631.
- 2-Amino-4-hydroxy-6-hydroxymethyl-7,8-dihydropteridine diphosphate + 4-aminobenzoate ⇌ diphosphate(3-) + 7,8-dihydropteroate in the intracellular. 2-amino-4-hydroxy-6-hydroxymethyl-7,8-dihydropteridine-diphosphate:4-aminobenzoate 2-amino-4-hydroxydihydropteridine-6-methenyltransferase (EC 2.5.1.15), encoded by LMOSLCC2540_0230.
- H2O + 7,8-dihydropteroate ⇌ 4-aminobenzoate + 2-amino-6-(hydroxymethyl)-7,8-dihydropteridin-4-ol in the intracellular. 2-amino-4-hydroxy-6-hydroxymethyl-7,8-dihydropteridine:4-aminobenzoate 2-amino-4-hydroxydihydropteridine-6-methenyltransferase (EC 2.5.1.15), encoded by LMOSLCC2540_0230.
- H(+) + 2-Amino-4-hydroxy-6-hydroxymethyl-7,8-dihydropteridine diphosphate + AMP ⇌ ATP + 2-amino-6-(hydroxymethyl)-7,8-dihydropteridin-4-ol in the intracellular. ATP:2-amino-4-hydroxy-6-hydroxymethyl-7,8-dihydropteridine 6'-pyrophosphotransferase (EC 2.7.6.3), encoded by LMOSLCC2540_0232.
- 7,8-dihydroneopterin ⇌ glycolaldehyde + 2-amino-6-(hydroxymethyl)-7,8-dihydropteridin-4-ol in the intracellular. 2-amino-4-hydroxy-6-(D-erythro-1,2,3-trihydroxypropyl)-7,8-dihydropteridine glycolaldehyde-lyase (EC 4.1.2.25), encoded by LMOSLCC2540_0231.
- H(+) + pyruvate + 4-aminobenzoate ⇌ 4-amino-4-deoxychorismate(1-) in the intracellular. 4-amino-4-deoxychorismate pyruvate-lyase (EC 4.1.3.38), encoded by LMOSLCC2540_2803.
- chorismate(2-) + L-glutamine zwitterion ⇌ 4-amino-4-deoxychorismate(1-) + L-glutamate in the intracellular. chorismate:L-glutamine aminotransferase (EC 2.6.1.85), encoded by LMOSLCC2540_2803.
- Tetrahydrofolyl-[Glu](n) + ATP + L-glutamate ⇌ Tetrahydrofolyl-[Glu](n) + ADP + phosphate in the intracellular. Tetrahydrofolyl-[Glu](n):L-glutamate gamma-ligase (ADP-forming) (EC 6.3.2.17), encoded by LMOSLCC2540_1631.
- ATP + (6S)-5,6,7,8-tetrahydrofolate + L-glutamate ⇌ a tetrahydrofolate-glutamate + ADP + phosphate in the intracellular. Tetrahydrofolate:L-glutamate gamma-ligase (ADP-forming) (EC 6.3.2.17), encoded by LMOSLCC2540_1631.
- H2O + GTP ⇌ diphosphate(3-) + cyclic pyranopterin monophosphate hydrate in the intracellular. GTP 8,9-lyase (cyclic pyranopterin monophosphate-forming) (EC 4.1.99.18), encoded by LMOSLCC2540_1046 or LMOSLCC2540_1047.
- cyclic pyranopterin monophosphate hydrate + 2 a sulfur acceptor ⇌ Molybdopterin in the intracellular. R09395, encoded by LMOSLCC2540_1044 or LMOSLCC2540_1045.
- 2 H(+) + 2 NADPH + folate ⇌ 2 NADP(+) + (6S)-5,6,7,8-tetrahydrofolate in the intracellular. 5,6,7,8-tetrahydrofolate:NADP+ oxidoreductase (EC 1.5.1.3), encoded by LMOSLCC2540_1955.
- H(+) + H2O + 7,8-dihydroneopterin 3'-triphosphate(4-) ⇌ 2,5-Diamino-6-(5'-triphosphoryl-3',4'-trihydroxy-2'-oxopentyl)- amino-4-oxopyrimidine in the intracellular. 2-Amino-4-hydroxy-6-(erythro-1,2,3-trihydroxypropyl) dihydropteridine triphosphate hydrolase (EC 3.5.4.16), encoded by LMOSLCC2540_2014.
- H(+) + triaminopyrimidine triphosphate ⇌ 2,5-Diamino-6-(5'-triphosphoryl-3',4'-trihydroxy-2'-oxopentyl)- amino-4-oxopyrimidine in the intracellular. 2,5-Diaminopyrimidine nucleoside triphosphate mutase (EC 3.5.4.16), encoded by LMOSLCC2540_2014.
- H(+) + H2O + GTP ⇌ Formamidopyrimidine nucleoside triphosphate in the intracellular. GTP 8,9-hydrolase (EC 3.5.4.16), encoded by LMOSLCC2540_2014.
- H2O + Formamidopyrimidine nucleoside triphosphate ⇌ 2 H(+) + formate + triaminopyrimidine triphosphate in the intracellular. formamidopyrimidine nucleoside triphosphate amidohydrolase (EC 3.5.4.16), encoded by LMOSLCC2540_2014.

Subsystem: Folate biosynthesis